filtered-Reactions.tbl (DriesClose/Validation-PaRMMoSaHN): L-asparagine biosynthesis III (tRNA-dependent)
Organism: an organism or community that the file does not name
5 reactions and 6 genes.

1. L-Glutamine amidohydrolase (rxn00189_c0), EC 3.5.1.38, 3.5.1.2
   H2O + L-Glutamine → NH3 + L-Glutamate  (cytosol)
   Genes: HFBJIN_07355 and HFBJIN_26040

2. D-Glutamine amidohydrolase (rxn01153_c0), EC 3.5.1.38, 3.5.1.2
   H2O + D-Glutamine → NH3 + D-Glutamate  (cytosol)
   Genes: HFBJIN_07355 and HFBJIN_26040

3. L-Aspartate:tRNA(Asp) ligase (AMP-forming) (rxn06936_c0), EC 6.1.1.23
   ATP + L-Aspartate + tRNA(Asp) ⇌ PPi + H+ + AMP + L-Aspartyl-tRNA(Asp)  (cytosol)
   Genes: HFBJIN_08370 or HFBJIN_11055

4. L-Aspartate:tRNAAsn ligase (AMP-forming) (rxn06433_c0), EC 6.1.1.23
   ATP + L-Aspartate + tRNA(Asn) → PPi + H+ + AMP + Asp-tRNA(Asn)  (cytosol)
   Genes: HFBJIN_08370 or HFBJIN_11055

5. asparaginyl-tRNA synthase (glutamine-hydrolysing) (rxn90115_c0), EC 6.3.5.6
   2 H2O + ATP + L-Glutamine + Asp-tRNA(Asn) → Phosphate + 2 H+ + ADP + L-Glutamate + L-Asparagine + tRNA(Asn)  (cytosol)
   Genes: HFBJIN_11065 and HFBJIN_11070

Genes: HFBJIN_07355, HFBJIN_26040, HFBJIN_08370, HFBJIN_11055, HFBJIN_11065, HFBJIN_11070